One subsystem of KBase model GCF_001698225.1, a genome-scale metabolic model of Gordonia terrae: 30 reactions and 100 genes.
The model file names no subsystems; reactions are grouped by the subsystem or pathway that their identifiers have in BiGG, VMH, KEGG or MetaCyc, so a group may be only a fragment of its pathway.

1. biotin-carboxyl-carrier-protein:carbon-dioxide ligase (ADP-forming), EC 6.3.4.14
   ATP + H2CO3 + Holo-[carboxylase] <=> ADP + Phosphate + H+ + Carboxybiotin-carboxyl-carrier protein  (cytosol)
   Genes: BCM27_RS09555

2. Dodecanoyl-[acyl-carrier protein]:malonyl-CoA C-acyltransferase(decarboxylating, oxoacyl- and enoyl-reducing), EC 1.3.1.9, 2.3.1.86
   NADH + 2 H+ + (2E)-Dodecenoyl-[acp] => NAD + Dodecanoyl-ACP  (cytosol)
   Genes: inhA

3. dodecanoyl-[acyl-carrier-protein]:malonyl-[acyl-carrier-protein] C-acyltransferase (decarboxylating), EC 2.3.1.179, 2.3.1.180, 2.3.1.41
   Dodecanoyl-ACP + Malonyl-acyl-carrierprotein- => CO2 + 3-oxotetradecanoyl-acp + ACP  (cytosol)
   Genes: BCM27_RS12325 and BCM27_RS13270 and BCM27_RS08040 and BCM27_RS16010 and BCM27_RS08055

4. (3R)-3-Hydroxytetradecanoyl-[acyl-carrier-protein]:NADP+ oxidoreductase, EC 1.1.1.100, 2.3.1.85, 2.3.1.86
   NADP + HMA <=> NADPH + 3-oxotetradecanoyl-acp  (cytosol)
   Genes: BCM27_RS07965 and BCM27_RS04950 and BCM27_RS02570 and BCM27_RS18370 and BCM27_RS02695 and BCM27_RS19080 and BCM27_RS21285 and BCM27_RS19180 and BCM27_RS07210 and BCM27_RS17710 and BCM27_RS04850 and fabG and BCM27_RS16250 and BCM27_RS16645 and BCM27_RS19105 and BCM27_RS14815 and BCM27_RS23265 and BCM27_RS04705 and BCM27_RS04465 and BCM27_RS16320 and BCM27_RS08840 and BCM27_RS22955 and BCM27_RS06710 and BCM27_RS20760 and BCM27_RS16345 and fabG and BCM27_RS19830 and fabG1 and BCM27_RS16640 and BCM27_RS17740 and BCM27_RS08800 and BCM27_RS24095 and BCM27_RS21290 and BCM27_RS22445 and BCM27_RS19560 and BCM27_RS12310 and BCM27_RS23260 and BCM27_RS24680 and BCM27_RS24150 and BCM27_RS20865 and BCM27_RS17605 and BCM27_RS19175 and BCM27_RS06705 and BCM27_RS20560 and BCM27_RS09480 and BCM27_RS01230

5. [Acyl-carrier-protein] acetyltransferase
   CoA + H+ + hexadecanoyl-acp <=> Palmitoyl-CoA + ACP  (cytosol)
   Genes: BCM27_RS16000

6. Malonyl-CoA:[acyl-carrier-protein] S-malonyltransferase, EC 2.3.1.39, 2.3.1.85, 2.3.1.86
   H+ + Malonyl-CoA + ACP <=> CoA + Malonyl-acyl-carrierprotein-  (cytosol)
   Genes: BCM27_RS16000

7. butyryl-[acyl-carrier protein]:malonyl-[acyl-carrier-protein] C-acyltransferase (decarboxylating), EC 2.3.1.179, 2.3.1.180, 2.3.1.41
   Butyryl-ACP + Malonyl-acyl-carrierprotein- => CO2 + 3-Oxohexanoyl-[acp] + ACP  (cytosol)
   Genes: BCM27_RS12325 and BCM27_RS13270 and BCM27_RS08040 and BCM27_RS16010 and BCM27_RS08055

8. (3R)-3-Hydroxyhexanoyl-[acyl-carrier-protein]:NADP+ oxidoreductase, EC 1.1.1.100, 2.3.1.85, 2.3.1.86
   NADP + D-3-Hydroxyhexanoyl-[acp] <=> NADPH + 3-Oxohexanoyl-[acp]  (cytosol)
   Genes: BCM27_RS07965 and BCM27_RS04950 and BCM27_RS02570 and BCM27_RS18370 and BCM27_RS02695 and BCM27_RS19080 and BCM27_RS21285 and BCM27_RS19180 and BCM27_RS07210 and BCM27_RS04850 and BCM27_RS17710 and fabG and BCM27_RS16250 and BCM27_RS16645 and BCM27_RS19105 and BCM27_RS23265 and BCM27_RS14815 and BCM27_RS04705 and BCM27_RS04465 and BCM27_RS16320 and BCM27_RS08840 and BCM27_RS22955 and BCM27_RS20760 and BCM27_RS16345 and BCM27_RS06710 and fabG and BCM27_RS19830 and fabG1 and BCM27_RS17740 and BCM27_RS16640 and BCM27_RS08800 and BCM27_RS24095 and BCM27_RS21290 and BCM27_RS22445 and BCM27_RS19560 and BCM27_RS12310 and BCM27_RS23260 and BCM27_RS24680 and BCM27_RS24150 and BCM27_RS20865 and BCM27_RS19175 and BCM27_RS17605 and BCM27_RS06705 and BCM27_RS20560 and BCM27_RS09480 and BCM27_RS01230

9. acetyl-CoA:[acyl-carrier-protein] S-acetyltransferase, EC 2.3.1.179, 2.3.1.180, 2.3.1.38
   Acetyl-CoA + ACP <=> CoA + Acetyl-ACP  (cytosol)
   Genes: BCM27_RS12325 and BCM27_RS13270 and BCM27_RS08040 and BCM27_RS16010 and BCM27_RS08055

10. Acyl-[acyl-carrier-protein]:malonyl-[acyl-carrier-protein] C-acyltransferase (decarboxylating), EC 2.3.1.179, 2.3.1.180, 2.3.1.41
   Malonyl-acyl-carrierprotein- + Acetyl-ACP => CO2 + Acetoacetyl-ACP + ACP  (cytosol)
   Genes: BCM27_RS12325 and BCM27_RS13270 and BCM27_RS08040 and BCM27_RS16010 and BCM27_RS08055

11. (3R)-3-Hydroxybutanoyl-[acyl-carrier protein]:NADP+ oxidoreductase, EC 1.1.1.100, 2.3.1.85, 2.3.1.86
   NADP + (R)-3-Hydroxybutanoyl-[acyl-carrier protein] <=> NADPH + Acetoacetyl-ACP  (cytosol)
   Genes: BCM27_RS07965 and BCM27_RS04950 and BCM27_RS02570 and BCM27_RS18370 and BCM27_RS02695 and BCM27_RS19080 and BCM27_RS21285 and BCM27_RS19180 and BCM27_RS07210 and BCM27_RS17710 and BCM27_RS04850 and fabG and BCM27_RS16250 and BCM27_RS16645 and BCM27_RS19105 and BCM27_RS23265 and BCM27_RS14815 and BCM27_RS04705 and BCM27_RS04465 and BCM27_RS16320 and BCM27_RS08840 and BCM27_RS22955 and BCM27_RS06710 and BCM27_RS20760 and BCM27_RS16345 and fabG and BCM27_RS19830 and fabG1 and BCM27_RS17740 and BCM27_RS16640 and BCM27_RS08800 and BCM27_RS24095 and BCM27_RS21290 and BCM27_RS22445 and BCM27_RS19560 and BCM27_RS12310 and BCM27_RS23260 and BCM27_RS24680 and BCM27_RS24150 and BCM27_RS20865 and BCM27_RS19175 and BCM27_RS17605 and BCM27_RS06705 and BCM27_RS20560 and BCM27_RS09480 and BCM27_RS01230

12. fatty-acyl-ACP synthase (n-C14:0ACP), mitochondrial
   H2O + 2 NADP + CO2 + Myristoyl-ACP + ACP => 2 NADPH + 2 H+ + Dodecanoyl-ACP + Malonyl-acyl-carrierprotein-  (cytosol)

13. hexanoyl-[acyl-carrier protein]:malonyl-[acyl-carrier-protein] C-acyltransferase (decarboxylating), EC 2.3.1.179, 2.3.1.180, 2.3.1.41
   H+ + Hexanoyl-ACP + Malonyl-acyl-carrierprotein- => CO2 + 3-oxooctanoyl-acp + ACP  (cytosol)
   Genes: BCM27_RS12325 and BCM27_RS13270 and BCM27_RS08040 and BCM27_RS16010 and BCM27_RS08055

14. (3R)-3-Hydroxyoctanoyl-[acyl-carrier-protein]:NADP+ oxidoreductase, EC 1.1.1.100, 2.3.1.85, 2.3.1.86
   NADP + (R)-3-Hydroxyoctanoyl-[acyl-carrier protein] <=> NADPH + H+ + 3-oxooctanoyl-acp  (cytosol)
   Genes: BCM27_RS04950 and BCM27_RS07965 and BCM27_RS02695 and BCM27_RS02570 and BCM27_RS18370 and BCM27_RS19080 and BCM27_RS21285 and BCM27_RS19180 and BCM27_RS07210 and BCM27_RS04850 and BCM27_RS17710 and fabG and BCM27_RS16250 and BCM27_RS16645 and BCM27_RS19105 and BCM27_RS14815 and BCM27_RS23265 and BCM27_RS04705 and BCM27_RS04465 and BCM27_RS16320 and BCM27_RS08840 and BCM27_RS22955 and BCM27_RS06710 and BCM27_RS16345 and BCM27_RS20760 and fabG and BCM27_RS19830 and BCM27_RS17740 and BCM27_RS16640 and fabG1 and BCM27_RS08800 and BCM27_RS24095 and BCM27_RS21290 and BCM27_RS22445 and BCM27_RS19560 and BCM27_RS12310 and BCM27_RS23260 and BCM27_RS24680 and BCM27_RS24150 and BCM27_RS20865 and BCM27_RS17605 and BCM27_RS19175 and BCM27_RS06705 and BCM27_RS20560 and BCM27_RS09480 and BCM27_RS01230

15. Decanoyl-[acyl-carrier protein]:malonyl-[acyl-carrier-protein] C-acyltransferase (decarboxylating), EC 2.3.1.179, 2.3.1.180, 2.3.1.41
   Decanoyl-ACP + Malonyl-acyl-carrierprotein- => CO2 + 3-oxododecanoyl-acp + ACP  (cytosol)
   Genes: BCM27_RS12325 and BCM27_RS13270 and BCM27_RS08040 and BCM27_RS16010 and BCM27_RS08055

16. (3R)-3-Hydroxydodecanoyl-[acyl-carrier-protein]:NADP+ oxidoreductase, EC 1.1.1.100, 2.3.1.85, 2.3.1.86
   NADP + D-3-Hydroxydodecanoyl-[acp] <=> NADPH + 3-oxododecanoyl-acp  (cytosol)
   Genes: BCM27_RS04950 and BCM27_RS07965 and BCM27_RS02695 and BCM27_RS18370 and BCM27_RS02570 and BCM27_RS19080 and BCM27_RS21285 and BCM27_RS19180 and BCM27_RS07210 and BCM27_RS17710 and BCM27_RS04850 and fabG and BCM27_RS16250 and BCM27_RS16645 and BCM27_RS19105 and BCM27_RS23265 and BCM27_RS14815 and BCM27_RS04705 and BCM27_RS04465 and BCM27_RS16320 and BCM27_RS08840 and BCM27_RS22955 and BCM27_RS20760 and BCM27_RS16345 and BCM27_RS06710 and fabG and BCM27_RS19830 and BCM27_RS17740 and BCM27_RS16640 and fabG1 and BCM27_RS08800 and BCM27_RS24095 and BCM27_RS21290 and BCM27_RS22445 and BCM27_RS19560 and BCM27_RS12310 and BCM27_RS23260 and BCM27_RS24680 and BCM27_RS24150 and BCM27_RS20865 and BCM27_RS19175 and BCM27_RS17605 and BCM27_RS06705 and BCM27_RS20560 and BCM27_RS09480 and BCM27_RS01230

17. Tetradecanoyl-[acyl-carrier protein]:malonyl-[acyl-carrier-protein] C-acyltransferase (decarboxylating), EC 2.3.1.179, 2.3.1.180, 2.3.1.41
   Myristoyl-ACP + Malonyl-acyl-carrierprotein- => CO2 + 3-oxohexadecanoyl-acp + ACP  (cytosol)
   Genes: BCM27_RS12325 and BCM27_RS13270 and BCM27_RS08040 and BCM27_RS16010 and BCM27_RS08055

18. (3R)-3-Hydroxypalmitoyl-[acyl-carrier-protein]:NADP+ oxidoreductase, EC 1.1.1.100, 2.3.1.85, 2.3.1.86
   NADP + R-3-hydroxypalmitoyl-acyl-carrierprotein- <=> NADPH + 3-oxohexadecanoyl-acp  (cytosol)
   Genes: BCM27_RS07965 and BCM27_RS04950 and BCM27_RS02570 and BCM27_RS18370 and BCM27_RS02695 and BCM27_RS19080 and BCM27_RS21285 and BCM27_RS19180 and BCM27_RS07210 and BCM27_RS17710 and BCM27_RS04850 and fabG and BCM27_RS16250 and BCM27_RS16645 and BCM27_RS19105 and BCM27_RS14815 and BCM27_RS23265 and BCM27_RS04705 and BCM27_RS04465 and BCM27_RS16320 and BCM27_RS08840 and BCM27_RS22955 and BCM27_RS06710 and BCM27_RS20760 and BCM27_RS16345 and fabG and BCM27_RS19830 and fabG1 and BCM27_RS16640 and BCM27_RS17740 and BCM27_RS08800 and BCM27_RS24095 and BCM27_RS21290 and BCM27_RS22445 and BCM27_RS19560 and BCM27_RS12310 and BCM27_RS23260 and BCM27_RS24680 and BCM27_RS24150 and BCM27_RS20865 and BCM27_RS17605 and BCM27_RS19175 and BCM27_RS06705 and BCM27_RS20560 and BCM27_RS09480 and BCM27_RS01230

19. Octanoyl-[acyl-carrier protein]:malonyl-[acyl-carrier-protein] C-acyltransferase (decarboxylating), EC 2.3.1.179, 2.3.1.180, 2.3.1.41
   Octanoyl-ACP + Malonyl-acyl-carrierprotein- => CO2 + 3-oxodecanoyl-acp + ACP  (cytosol)
   Genes: BCM27_RS12325 and BCM27_RS13270 and BCM27_RS08040 and BCM27_RS16010 and BCM27_RS08055

20. (3R)-3-Hydroxydecanoyl-[acyl-carrier-protein]:NADP+ oxidoreductase, EC 1.1.1.100, 2.3.1.85, 2.3.1.86
   NADP + (R)-3-Hydroxydecanoyl-[acyl-carrier protein] <=> NADPH + H+ + 3-oxodecanoyl-acp  (cytosol)
   Genes: BCM27_RS07965 and BCM27_RS04950 and BCM27_RS02570 and BCM27_RS18370 and BCM27_RS02695 and BCM27_RS19080 and BCM27_RS21285 and BCM27_RS19180 and BCM27_RS07210 and BCM27_RS17710 and BCM27_RS04850 and fabG and BCM27_RS16250 and BCM27_RS16645 and BCM27_RS19105 and BCM27_RS14815 and BCM27_RS23265 and BCM27_RS04705 and BCM27_RS04465 and BCM27_RS16320 and BCM27_RS08840 and BCM27_RS22955 and BCM27_RS06710 and BCM27_RS16345 and BCM27_RS20760 and fabG and BCM27_RS19830 and fabG1 and BCM27_RS16640 and BCM27_RS17740 and BCM27_RS08800 and BCM27_RS24095 and BCM27_RS21290 and BCM27_RS22445 and BCM27_RS19560 and BCM27_RS12310 and BCM27_RS23260 and BCM27_RS24680 and BCM27_RS24150 and BCM27_RS20865 and BCM27_RS17605 and BCM27_RS19175 and BCM27_RS06705 and BCM27_RS20560 and BCM27_RS09480 and BCM27_RS01230

21. Decanoyl-[acyl-carrier protein]:malonyl-CoA C-acyltransferase(decarboxylating, oxoacyl- and enoyl-reducing), EC 1.3.1.9, 2.3.1.86
   NADH + 2 H+ + (2E)-Decenoyl-[acp] => NAD + Decanoyl-ACP  (cytosol)
   Genes: inhA

22. Butyryl-[acyl-carrier protein]:malonyl-CoA C-acyltransferase(decarboxylating, oxoacyl- and enoyl-reducing), EC 1.3.1.9, 2.3.1.86
   NADH + 2 H+ + But-2-enoyl-[acyl-carrier protein] => NAD + Butyryl-ACP  (cytosol)
   Genes: inhA

23. rxn07579, EC 1.3.1.-, 1.3.1.9
   NADH + H+ + (2E)-Octadecenoyl-[acp] <=> NAD + Stearoyl-[acyl-carrier protein]  (cytosol)
   Genes: inhA

24. fatty-acid--CoA ligase (hexadecenoate), peroxisomal
   ATP + CoA + hexadecenoate => PPi + AMP + Hexadecenoyl-CoA  (cytosol)
   Genes: BCM27_RS04500 and BCM27_RS24230 and BCM27_RS20570 and BCM27_RS23965 and BCM27_RS04570 and BCM27_RS23985 and BCM27_RS04360 and mbtM and BCM27_RS16305 and BCM27_RS17620 and BCM27_RS24690 and BCM27_RS10310 and BCM27_RS22425 and BCM27_RS22100 and BCM27_RS24530 and BCM27_RS06810 and BCM27_RS06125 and BCM27_RS20375 and BCM27_RS08855 and BCM27_RS19185 and BCM27_RS11725 and BCM27_RS20410 and BCM27_RS14795 and fadD8 and BCM27_RS19040 and BCM27_RS12340 and BCM27_RS12885 and BCM27_RS20870 and BCM27_RS02720 and BCM27_RS22400 and BCM27_RS04470 and BCM27_RS07970 and BCM27_RS19120 and BCM27_RS17825 and fadD5 and BCM27_RS15595 and BCM27_RS22010 and BCM27_RS19890 and BCM27_RS17020 and fadD5 and BCM27_RS01995 and BCM27_RS00735 and BCM27_RS07340 and fadD1 and BCM27_RS15060 and BCM27_RS19215

25. Octanoyl-[acyl-carrier protein]:malonyl-CoA C-acyltransferase(decarboxylating, oxoacyl- and enoyl-reducing), EC 1.3.1.9, 2.3.1.86
   NADH + H+ + (2E)-Octenoyl-[acp] => NAD + Octanoyl-ACP  (cytosol)
   Genes: inhA

26. Palmitate:CoA ligase (AMP-forming), EC 6.2.1.3
   ATP + CoA + Palmitate => PPi + AMP + H+ + Palmitoyl-CoA  (cytosol)
   Genes: (BCM27_RS04500 and BCM27_RS24230 and BCM27_RS20570 and BCM27_RS23965 and BCM27_RS04570 and BCM27_RS23985 and BCM27_RS04360 and BCM27_RS16305 and mbtM and BCM27_RS17620 and BCM27_RS10310 and BCM27_RS22425 and BCM27_RS22100 and BCM27_RS24530 and BCM27_RS06810 and BCM27_RS06125 and BCM27_RS20375 and BCM27_RS19185 and BCM27_RS08855 and BCM27_RS11725 and BCM27_RS20410 and BCM27_RS19040 and BCM27_RS14795 and fadD8 and BCM27_RS12340 and BCM27_RS12885 and BCM27_RS20870 and BCM27_RS02720 and BCM27_RS22400 and BCM27_RS04470 and BCM27_RS07970 and BCM27_RS17825 and BCM27_RS19120 and fadD5 and BCM27_RS15595 and BCM27_RS22010 and BCM27_RS19215 and BCM27_RS19890 and BCM27_RS17020 and fadD5 and BCM27_RS01995 and BCM27_RS00735 and fadD1 and BCM27_RS07340 and BCM27_RS15060 and BCM27_RS24690) or BCM27_RS20260

27. Acetyl-CoA:carbon-dioxide ligase (ADP-forming), EC 6.4.1.2
   ATP + Acetyl-CoA + H2CO3 <=> ADP + Phosphate + H+ + Malonyl-CoA  (cytosol)
   Genes: BCM27_RS18200

28. Hexadecanoyl-[acyl-carrier protein]:malonyl-CoA C-acyltransferase(decarboxylating, oxoacyl- and enoyl-reducing), EC 1.3.1.9, 2.3.1.86
   NADH + H+ + (2E)-Hexadecenoyl-[acp] => NAD + hexadecanoyl-acp  (cytosol)
   Genes: inhA

29. Tetradecanoyl-[acyl-carrier protein]:malonyl-CoA C-acyltransferase(decarboxylating, oxoacyl- and enoyl-reducing), EC 1.3.1.9, 2.3.1.86
   NADH + 2 H+ + (2E)-Tetradecenoyl-[acp] => NAD + Myristoyl-ACP  (cytosol)
   Genes: inhA

30. Hexanoyl-[acyl-carrier protein]:malonyl-CoA C-acyltransferase(decarboxylating, oxoacyl- and enoyl-reducing), EC 1.3.1.9, 2.3.1.86
   NADH + H+ + (2E)-Hexenoyl-[acp] => NAD + Hexanoyl-ACP  (cytosol)
   Genes: inhA

Genes: BCM27_RS12325, BCM27_RS13270, BCM27_RS08040, BCM27_RS16010, BCM27_RS08055, BCM27_RS09555, inhA, BCM27_RS16000, BCM27_RS07965, BCM27_RS04950, BCM27_RS02570, BCM27_RS18370, BCM27_RS02695, BCM27_RS19080, BCM27_RS21285, BCM27_RS19180, BCM27_RS07210, BCM27_RS17710, BCM27_RS04850, fabG, BCM27_RS16250, BCM27_RS16645, BCM27_RS19105, BCM27_RS14815, BCM27_RS23265, BCM27_RS04705, BCM27_RS04465, BCM27_RS16320, BCM27_RS08840, BCM27_RS22955, BCM27_RS06710, BCM27_RS20760, BCM27_RS16345, BCM27_RS19830, fabG1, BCM27_RS16640, BCM27_RS17740, BCM27_RS08800, BCM27_RS24095, BCM27_RS21290, BCM27_RS22445, BCM27_RS19560, BCM27_RS12310, BCM27_RS23260, BCM27_RS24680, BCM27_RS24150, BCM27_RS20865, BCM27_RS17605, BCM27_RS19175, BCM27_RS06705, BCM27_RS20560, BCM27_RS09480, BCM27_RS01230, BCM27_RS04500, BCM27_RS24230, BCM27_RS20570, BCM27_RS23965, BCM27_RS04570, BCM27_RS23985, BCM27_RS04360, mbtM, BCM27_RS16305, BCM27_RS17620, BCM27_RS24690, BCM27_RS10310, BCM27_RS22425, BCM27_RS22100, BCM27_RS24530, BCM27_RS06810, BCM27_RS06125, BCM27_RS20375, BCM27_RS08855, BCM27_RS19185, BCM27_RS11725, BCM27_RS20410, BCM27_RS14795, fadD8, BCM27_RS19040, BCM27_RS12340, BCM27_RS12885, BCM27_RS20870, BCM27_RS02720, BCM27_RS22400, BCM27_RS04470, BCM27_RS07970, BCM27_RS19120, BCM27_RS17825, fadD5, BCM27_RS15595, BCM27_RS22010, BCM27_RS19890, BCM27_RS17020, BCM27_RS01995, BCM27_RS00735, BCM27_RS07340, fadD1, BCM27_RS15060, BCM27_RS19215, BCM27_RS20260, BCM27_RS18200

Subsystem: Fatty acid biosynthesis